Pathway: Sulfur cycle - Mus caroli (Ryukyu mouse)
KEGG pathway mcal01320
Organism: Mus caroli (Ryukyu mouse) (Eukaryotes > Animals > Mammals > Rodents)
The steps and any description are KEGG's general ones. This genome's genes are matched to them by orthology.
Class: Pathway map

[Reactions]
* Sulfate => Adenylyl sulfate. ATP + Sulfate <=> Diphosphate + Adenylyl sulfate (R00529, EC 2.7.7.4). Catalysed by 3'-phosphoadenosine 5'-phosphosulfate synthase: Papss2 (110285252), Papss1 (110290754).
* Adenylyl sulfate => 3'-Phosphoadenylyl sulfate. ATP + Adenylyl sulfate <=> ADP + 3'-Phosphoadenylyl sulfate (R00509, EC 2.7.1.25). Catalysed by 3'-phosphoadenosine 5'-phosphosulfate synthase: Papss2, Papss1.
